A KEGG organism pathway
Organism: Streptococcus pyogenes MGAS10394 (serotype M6) (Prokaryotes > Bacteria > Bacilli > Streptococcus)
The steps and any description are KEGG's general ones. This genome's genes are matched to them by orthology.

Reactions
- D-Glucose 1-phosphate => dTDP-glucose. dTTP + D-Glucose 1-phosphate <=> Diphosphate + dTDP-glucose (R02328, EC 2.7.7.24). Catalysed by glucose-1-phosphate thymidylyltransferase: M6_Spy0760.
- dTDP-glucose => dTDP-4-oxo-6-deoxy-D-glucose. dTDP-glucose <=> dTDP-4-oxo-6-deoxy-D-glucose + H2O (R06513, EC 4.2.1.46). Catalysed by dTDP-glucose 4,6-dehydratase: M6_Spy0762.

Compounds on the reference map, across all species
D-Glucose 1-phosphate; dTDP-glucose; dTDP-4-amino-4,6-dideoxy-D-glucose; Acarbose; dTDP-4-oxo-6-deoxy-D-glucose; Validamycin A; 2-epi-5-epi-Valiolone; 2-epi-5-epi-Valiolone 7-phosphate; 5-epi-Valiolone 7-phosphate; 5-epi-Valiolone; 2-Keto-5-epi-valiolone; Valienone; Valienone 7-phosphate; Salbostatin; Cetoniacytone A; Validoxylamine A; alpha-D-Sedoheptulopyranose 7-phosphate; Acarbose 7IV-phosphate; 5-epi-Valiolol 7-phosphate; 1-epi-Valienol 7-phosphate; 1,7-Diphospho-1-epi-valienol; NDP-1-epi-valienol 7-phosphate; dTDP-acarviose-7-phosphate; 1-epi-Valienol 1-phosphate; NDP-1-epi-valienol; Salbostatin 6'-phosphate; Validamine 7-phosphate; Validone 7-phosphate; Validoxylamine A 7'-phosphate; 2-Amino-5-epi-valiolone; 2-Aminovalienone; Cetoniacytone B; Validamycin B; Valienol 1-phosphate; GDP-valienol; Valienol 7-phosphate

This pathway is Acarbose and validamycin biosynthesis - Streptococcus pyogenes MGAS10394 (serotype M6).
KEGG pathway spa00525
Class: Metabolism > Biosynthesis of other secondary metabolites

Related pathways
- Pentose phosphate pathway; Amino sugar and nucleotide sugar metabolism
